Histidine metabolism in Lactobacillus casei ATCC 334
Subsystem of AGORA 1.03 Lactobacillus casei ATCC 334, a genome-scale metabolic model of Lactobacillus casei ATCC 334. It holds 12 reactions and 13 genes.

reaction | equation | compartment | EC | gene rule | PMID
ATP phosphoribosyltransferase | ATP + 5-Phospho-alpha-D-ribose 1-diphosphate => Diphosphate + 1-(5-Phosphoribosyl)-ATP | cytosol | 2.4.2.17 | 321967.8.peg.1393 and 321967.8.peg.1394 | -
phosphoribosyl-ATP pyrophosphatase | H2O + 1-(5-Phosphoribosyl)-ATP => H+ + Diphosphate + 1-(5-Phosphoribosyl)-AMP | cytosol | 3.6.1.31 | 321967.8.peg.1386 and 321967.8.peg.1387 | -
phosphoribosyl-AMP cyclohydrolase | H2O + 1-(5-Phosphoribosyl)-AMP => 1-(5-Phosphoribosyl)-5-[(5-phosphoribosylamino)methylideneamino]imidazole-4-carboxamide | cytosol | 3.5.4.19 | 321967.8.peg.1386 and 321967.8.peg.1387 | -
1-(5-phosphoribosyl)-5-[(5-phosphoribosylamino)methylideneamino)imidazole-4-carboxamide isomerase | 1-(5-Phosphoribosyl)-5-[(5-phosphoribosylamino)methylideneamino]imidazole-4-carboxamide <=> 5-[(5-phospho-1-deoxyribulos-1-ylamino)methylideneamino]-1-(5-phosphoribosyl)imidazole-4-carboxamide | cytosol | 5.3.1.16 | 321967.8.peg.1389 | -
Imidazole-glycerol-3-phosphate synthase | L-glutamine + 5-[(5-phospho-1-deoxyribulos-1-ylamino)methylideneamino]-1-(5-phosphoribosyl)imidazole-4-carboxamide => 5-Amino-1-(5-Phospho-D-ribosyl)imidazole-4-carboxamide + D-erythro-1-(Imidazol-4-yl)glycerol 3-phosphate + L-glutamate(1-) + H+ | cytosol | 2.4.2.-, 4.1.3.-, 4.3.2. | 321967.8.peg.1390 or 321967.11.peg.1943 | -
imidazoleglycerol-phosphate dehydratase | D-erythro-1-(Imidazol-4-yl)glycerol 3-phosphate => H2O + 3-(Imidazol-4-yl)-2-oxopropyl phosphate | cytosol | 4.2.1.19 | 321967.8.peg.1391 | -
Histidinol-phosphate aminotransferase (EC 2.6.1.9) | 2-Oxoglutarate + L-Histidinol phosphate <=> L-glutamate(1-) + 3-(Imidazol-4-yl)-2-oxopropyl phosphate | cytosol | 2.6.1.9 | 321967.8.peg.1385 or 321967.11.peg.1416 | -
Nforglu[c] amidohydrolase | H2O + N-Formyl-L-glutamate <=> Formate + L-glutamate(1-) | cytosol | 3.5.1.68 | 321967.8.peg.1519 | -
histidinol-phosphatase | H2O + L-Histidinol phosphate => L-Histidinol + phosphate | cytosol | 3.1.3.15 | 321967.8.peg.1167 | -
histidinol dehydrogenase | H2O + L-Histidinol + 2 NAD+ => 3 H+ + L-histidine + 2 NADH | cytosol | 1.1.1.23 | 321967.8.peg.1392 | -
L-histidinol:NAD+ oxidoreductase | L-Histidinol + NAD+ <=> H+ + L-Histidinal + NADH | cytosol | - | 321967.8.peg.1392 | -
L-histidinal:NAD+ oxidoreductase | H2O + L-Histidinal + NAD+ => 2 H+ + L-histidine + NADH | cytosol | - | 321967.8.peg.1392 | -

Genes: 321967.8.peg.1393, 321967.8.peg.1394, 321967.8.peg.1392, 321967.8.peg.1167, 321967.8.peg.1385, 321967.11.peg.1416, 321967.8.peg.1390, 321967.11.peg.1943, 321967.8.peg.1391, 321967.8.peg.1519, 321967.8.peg.1386, 321967.8.peg.1387, 321967.8.peg.1389